Steroid metabolism in Salmonella enterica subsp enterica serovar Agona str 19 F 03
Subsystem of AGORA2 Salmonella enterica subsp enterica serovar Agona str 19 F 03, a genome-scale metabolic model of Salmonella enterica subsp enterica serovar Agona str 19 F 03, version 2.01. It holds 4 reactions and 6 genes.

1. 3alpha,7alpha,24-trihydroxy-5beta-cholestanoyl-CoA oxidoreductase (NAD) (CE5166OR)
   25(S)-trihydroxycoprostanoyl-CoA + Nicotinamide adenine dinucleotide ⇌ 3a,7a-Dihydroxy-5b-24-oxocholestanoyl-CoA + proton + Nicotinamide adenine dinucleotide - reduced  (cytosol)
   Genes: SA19_RS20920 or SA19_RS24380

2. cholesterol ester acylhydrolase (CHEAH)
   Water + cholesterol ester ⇌ R total 2 position + cholesterol + proton  (cytosol)
   Genes: WP_000210991.1

3. 11-Deoxycorticosterone ketol-isomerase (DOCTNKI)
   11-deoxycorticosterone ⇌ 20-Hydroxy-3-oxopregn-4-en-21-al  (cytosol)
   Genes: SA19_RS21815 or WP_000724126.1

4. Steryl-Sulfatase (STS1), EC 3.1.6.2
   3beta-hydroxyandrost-5-en-17-one 3-sulfate(1-) + Water → 3beta-hydroxyandrost-5-en-17-one + proton + sulfate  (cytosol)
   Genes: SA19_RS07560